One subsystem of CBE_2026 (Harry-Pollitt/cbe_draft_gem), a genome-scale metabolic model of an organism or community that the file does not name: 4 reactions and 1 gene.
The model file names no subsystems; reactions are grouped by the subsystem or pathway that their identifiers have in BiGG, VMH, KEGG or MetaCyc, so a group may be only a fragment of its pathway.

1. PPPM
   3 H+ + Phosphoenolpyruvate <-> 3-Phosphonopyruvate  (cytosol)

2. P3PCL
   3-Phosphonopyruvate <-> Phosphonoacetaldehyde + CO2 + 2 H+  (cytosol)

3. PHHL2
   Phosphonoacetaldehyde + H2O + H+ + NAD+ -> NADH + Phosphonoacetate  (cytosol)
   Genes: LKBDOH_00057

4. PHHL
   H2O + Phosphonoacetate <-> Acetate + 3 H+ + Phosphate  (cytosol)

Subsystem: Phosphonate and phosphate metabolism